Transport, periplasmatic in Acinetobacter baumannii OIFC0162 (part 1 of 2)
Subsystem of AGORA2 Acinetobacter baumannii OIFC0162, a genome-scale metabolic model of Acinetobacter baumannii OIFC0162, version 2.01. It holds 311 reactions.

1. 2-Hydroxyphenylacetate diffusion extracellular to periplasm (2HYOXPLACtex)
   2-Hydroxyphenylacetate [extracellular space] ⇌ 2-Hydroxyphenylacetate [periplasm]

2. 2-Hydroxyphenylacetate transport in via proton symport reversible, periplasmatic (2HYOXPLACt2rpp)
   2-Hydroxyphenylacetate [periplasm] + H+ [periplasm] ⇌ 2-Hydroxyphenylacetate [cytosol] + H+ [cytosol]

3. 4-Aminobutanoate diffusion extracellular to periplasm (4ABUTtex)
   4-Aminobutanoate [extracellular space] ⇌ 4-Aminobutanoate [periplasm]

4. Transport of 4-Aminobutyrate  via Proton Symport, Reversible, periplasmatic (ABUTt2rpp)
   4-Aminobutanoate [periplasm] + H+ [periplasm] ⇌ 4-Aminobutanoate [cytosol] + H+ [cytosol]

5. 4-Aminobenzoate diffusion extracellular to periplasm (4ABZtex)
   4-Aminobenzoate [extracellular space] ⇌ 4-Aminobenzoate [periplasm]

6. 4-hydroxyphenylacetate diffusion extracellular to periplasm (4HPHACtex)
   4-hydroxyphenylacetate [extracellular space] ⇌ 4-hydroxyphenylacetate [periplasm]

7. hydroxyphenylacetate transport in via proton symporter, periplasmatic (HPACt2rpp)
   4-hydroxyphenylacetate [periplasm] + H+ [periplasm] ⇌ 4-hydroxyphenylacetate [cytosol] + H+ [cytosol]

8. 7-Aminoclonazepam diffusion extracellular to periplasm (7A_CZPtex)
   7-Aminoclonazepam [extracellular space] ⇌ 7-Aminoclonazepam [periplasm]

9. 7-Aminoclonazepam transport, reversible, hypothetical reaction, periplasmatic (t7ACZPpp)
   7-Aminoclonazepam [periplasm] ⇌ 7-Aminoclonazepam [cytosol]

10. acetoacetate diffusion extracellular to periplasm (ACACtex)
   Acetoacetate [extracellular space] ⇌ Acetoacetate [periplasm]

11. Acetoacetate Transport via Proton Symport, periplasmatic (ACACt2pp)
   Acetoacetate [periplasm] + H+ [periplasm] ⇌ Acetoacetate [cytosol] + H+ [cytosol]

12. acetaldehyde diffusion extracellular to periplasm (ACALDtex)
   Acetaldehyde [extracellular space] ⇌ Acetaldehyde [periplasm]

13. Acetaldehyde Reversible Transport, periplasmatic (ACALDtpp)
   Acetaldehyde [periplasm] ⇌ Acetaldehyde [cytosol]

14. N-acetyl-D-glucosamine diffusion extracellular to periplasm (ACGAMtex)
   N-acetyl-D-glucosamine [extracellular space] ⇌ N-acetyl-D-glucosamine [periplasm]

15. N-Acetyl-D-glucosamine transport via PEP:Pyr PTS, periplasmatic (ACGAptspp)
   N-acetyl-D-glucosamine [periplasm] + Phosphoenolpyruvate [cytosol] → N-acetyl-D-glucosamine 6-phosphate(2-) [cytosol] + Pyruvate [cytosol]

16. acetate diffusion extracellular to periplasm (ACtex)
   Acetate [extracellular space] ⇌ Acetate [periplasm]

17. acetate transporter, periplasmatic (ACtrpp)
   Acetate [periplasm] ⇌ Acetate [cytosol]

18. Adenine diffusion extracellular to periplasm (ADEtex)
   Adenine [extracellular space] ⇌ Adenine [periplasm]

19. Adenosylcobalamin diffusion extracellular to periplasm (ADOCBLtex)
   Adenosylcobalamin [extracellular space] ⇌ Adenosylcobalamin [periplasm]

20. Adenosylcobalamin transport via ABC system, periplasmatic (ADOCBLabcpp)
   Adenosylcobalamin [periplasm] + ATP [cytosol] + H2O [cytosol] → Adenosylcobalamin [cytosol] + ADP [cytosol] + H+ [cytosol] + phosphate [cytosol]

21. 2-Oxoglutarate diffusion extracellular to periplasm (AKGtex)
   2-Oxoglutarate [extracellular space] ⇌ 2-Oxoglutarate [periplasm]

22. 2-oxoglutarate reversible transport via symport, periplasmatic (AKGt2rpp)
   2-Oxoglutarate [periplasm] + H+ [periplasm] ⇌ 2-Oxoglutarate [cytosol] + H+ [cytosol]

23. L-alanyl-L-aspartate diffusion extracellular to periplasm (ALAASPtex)
   L-alanyl-L-aspartate [extracellular space] ⇌ L-alanyl-L-aspartate [periplasm]

24. L-alanyl-L-aspartate transport via ABC system, periplasmatic (ALAASPabcpp)
   L-alanyl-L-aspartate [periplasm] + ATP [cytosol] + H2O [cytosol] → ADP [cytosol] + L-alanyl-L-aspartate [cytosol] + H+ [cytosol] + phosphate [cytosol]

25. L-alanyl-L-glutamine diffusion extracellular to periplasm (ALAGLNtex)
   L-alanyl-L-glutamine [extracellular space] ⇌ L-alanyl-L-glutamine [periplasm]

26. L-alanyl-L-glutamine transport via ABC system, periplasmatic (ALAGLNabcpp)
   L-alanyl-L-glutamine [periplasm] + ATP [cytosol] + H2O [cytosol] → ADP [cytosol] + L-alanyl-L-glutamine [cytosol] + H+ [cytosol] + phosphate [cytosol]

27. L-alanyl-L-glutamate diffusion extracellular to periplasm (ALAGLUtex)
   L-alanyl-L-glutamate [extracellular space] ⇌ L-alanyl-L-glutamate [periplasm]

28. L-alanyl-L-glutamate transport via ABC system, periplasmatic (ALAGLUabcpp)
   L-alanyl-L-glutamate [periplasm] + ATP [cytosol] + H2O [cytosol] → ADP [cytosol] + L-alanyl-L-glutamate [cytosol] + H+ [cytosol] + phosphate [cytosol]

29. L-alanylglycine diffusion extracellular to periplasm (ALAGLYtex)
   L-alanylglycine [extracellular space] ⇌ L-alanylglycine [periplasm]

30. L-alanylglycine transport via ABC system, periplasmatic (ALAGLYabcpp)
   L-alanylglycine [periplasm] + ATP [cytosol] + H2O [cytosol] → ADP [cytosol] + L-alanylglycine [cytosol] + H+ [cytosol] + phosphate [cytosol]

31. L-alanyl-L-histidine diffusion extracellular to periplasm (ALAHIStex)
   L-alanyl-L-histidine [extracellular space] ⇌ L-alanyl-L-histidine [periplasm]

32. L-alanyl-L-histidine transport via ABC system, periplasmatic (ALAHISabcpp)
   L-alanyl-L-histidine [periplasm] + ATP [cytosol] + H2O [cytosol] → ADP [cytosol] + L-alanyl-L-histidine [cytosol] + H+ [cytosol] + phosphate [cytosol]

33. L-alanyl-L-leucine diffusion extracellular to periplasm (ALALEUtex)
   L-alanyl-L-leucine [extracellular space] ⇌ L-alanyl-L-leucine [periplasm]

34. L-alanyl-L-leucine transport via ABC system, periplasmatic (ALALEUabcpp)
   L-alanyl-L-leucine [periplasm] + ATP [cytosol] + H2O [cytosol] → ADP [cytosol] + L-alanyl-L-leucine [cytosol] + H+ [cytosol] + phosphate [cytosol]

35. L-alanyl-L-threonine diffusion extracellular to periplasm (ALATHRtex)
   L-alanyl-L-threonine [extracellular space] ⇌ L-alanyl-L-threonine [periplasm]

36. L-alanyl-L-threonine transport via ABC system, periplasmatic (ALATHRabcpp)
   L-alanyl-L-threonine [periplasm] + ATP [cytosol] + H2O [cytosol] → ADP [cytosol] + L-alanyl-L-threonine [cytosol] + H+ [cytosol] + phosphate [cytosol]

37. D-alanine diffusion extracellular to periplasm (ALA_Dtex)
   D-alanine [extracellular space] ⇌ D-alanine [periplasm]

38. D-Alanine Transport via Proton Symport, periplasmatic (DALAt2rpp)
   D-alanine [periplasm] + H+ [periplasm] ⇌ D-alanine [cytosol] + H+ [cytosol]

39. L-alanine diffusion extracellular to periplasm (ALA_Ltex)
   L-alanine [extracellular space] ⇌ L-alanine [periplasm]

40. Transport of Alanine via Pat4, periplasmatic (ALAPAT4tepp)
   L-alanine [periplasm] ⇌ L-alanine [cytosol]

41. L-alanine transport in via proton symport, periplasmatic (ALAt2pp)
   L-alanine [periplasm] + H+ [periplasm] → L-alanine [cytosol] + H+ [cytosol]

42. Alanine-Sodium Symporter, periplasmatic (ALAt4pp)
   L-alanine [periplasm] + Sodium [periplasm] → L-alanine [cytosol] + Sodium [cytosol]

43. Allantoin diffusion extracellular to periplasm (ALLTNtex)
   Allantoin [extracellular space] ⇌ Allantoin [periplasm]

44. Allatoin transport in via proton symport, periplasmatic (ALLTNt2rpp)
   Allantoin [periplasm] + H+ [periplasm] ⇌ Allantoin [cytosol] + H+ [cytosol]

45. 7-Amino Nitrozepam diffusion extracellular to periplasm (ANZPtex)
   7-Amino Nitrozepam [extracellular space] ⇌ 7-Amino Nitrozepam [periplasm]

46. 7-Amino Nitrozepam transport, reversible, hypothetical reaction, periplasmatic (tANZPpp)
   7-Amino Nitrozepam [periplasm] ⇌ 7-Amino Nitrozepam [cytosol]

47. Arbutin diffusion extracellular to periplasm (ARBTtex)
   Arbutin [extracellular space] ⇌ Arbutin [periplasm]

48. arbutin transport via PEP:Pyr PTS, periplasmatic (ARBTptspp)
   Arbutin [periplasm] + Phosphoenolpyruvate [cytosol] → Arbutin 6-phosphate [cytosol] + Pyruvate [cytosol]

49. L-arginine diffusion extracellular to periplasm (ARG_Ltex)
   L-arginine [extracellular space] ⇌ L-arginine [periplasm]

50. L arginine transport in via proton symport, periplasmatic (ARGt2pp)
   L-arginine [periplasm] + H+ [periplasm] → L-arginine [cytosol] + H+ [cytosol]

51. Y+Lat2 Utilized Transport, periplasmatic (r1667pp)
   L-arginine [periplasm] + Ornithine [cytosol] ⇌ L-arginine [cytosol] + Ornithine [periplasm]

52. ornithine transport via ABC system, periplasmatic (ORNabcpp), EC 3.6.3.21
   ATP [cytosol] + H2O [cytosol] + Ornithine [periplasm] → ADP [cytosol] + H+ [cytosol] + Ornithine [cytosol] + phosphate [cytosol]

53. Ornithine diffusion extracellular to periplasm (ORNtex)
   Ornithine [extracellular space] ⇌ Ornithine [periplasm]

54. L-aspartate diffusion extracellular to periplasm (ASP_Ltex)
   L-aspartate [extracellular space] ⇌ L-aspartate [periplasm]

55. L-aspartate transport via ABC system, periplasmatic (ASPabcpp), EC 3.6.3.21
   L-aspartate [periplasm] + ATP [cytosol] + H2O [cytosol] → ADP [cytosol] + L-aspartate [cytosol] + H+ [cytosol] + phosphate [cytosol]

56. L-aspartate reversible transport via proton symport, periplasmatic (ASPt2rpp)
   L-aspartate [periplasm] + H+ [periplasm] ⇌ L-aspartate [cytosol] + H+ [cytosol]

57. Aspartate transport via proton symport (2 H) irreversible, periplasmatic (ASPt2_2ipp)
   L-aspartate [periplasm] + 2 H+ [periplasm] → L-aspartate [cytosol] + 2 H+ [cytosol]

58. (R)-3-hydroxybutyrate diffusion extracellular to periplasm (BHBtex)
   (R)-3-hydroxybutyrate [extracellular space] ⇌ (R)-3-hydroxybutyrate [periplasm]

59. Transport of (R)-3-hydroxybutanoate [extraorganism-cytosol](passive), periplasmatic (BHBtppp)
   (R)-3-hydroxybutyrate [periplasm] ⇌ (R)-3-hydroxybutyrate [cytosol]

60. butanesulfonate diffusion extracellular to periplasm (BUTSO3tex)
   butanesulfonate [extracellular space] ⇌ butanesulfonate [periplasm]

61. butanesulfonate transport via ABC system, periplasmatic (BUTSO3abcpp)
   ATP [cytosol] + butanesulfonate [periplasm] + H2O [cytosol] → ADP [cytosol] + butanesulfonate [cytosol] + H+ [cytosol] + phosphate [cytosol]

62. butyrate diffusion extracellular to periplasm (BUTtex)
   Butyrate [extracellular space] ⇌ Butyrate [periplasm]

63. Butyrate Transport via Proton Symport, Reversible, periplasmatic (BUTt2rpp)
   Butyrate [periplasm] + H+ [periplasm] ⇌ Butyrate [cytosol] + H+ [cytosol]

64. calcium(2+) diffusion extracellular to periplasm (CA2tex), EC 3.6.3.8
   calcium(2+) [extracellular space] ⇌ calcium(2+) [periplasm]

65. Calcium transport via proton antiport, irreversible, periplasmatic (CAt4ipp)
   calcium(2+) [periplasm] + H+ [cytosol] → calcium(2+) [cytosol] + H+ [periplasm]

66. Cob(I)alamin diffusion extracellular to periplasm (CBL1tex)
   Cob(I)alamin [extracellular space] ⇌ Cob(I)alamin [periplasm]

67. Cob(1)alamin transport via ABC system, periplasmatic (CBL1abcpp), EC 3.6.3.33
   ATP [cytosol] + Cob(I)alamin [periplasm] + H2O [cytosol] → ADP [cytosol] + Cob(I)alamin [cytosol] + H+ [cytosol] + phosphate [cytosol]

68. Cob(II)alamin diffusion extracellular to periplasm (CBL2tex)
   Cob(II)alamin [extracellular space] ⇌ Cob(II)alamin [periplasm]

69. Cob(II)alamin transport via ABC system, periplasmatic (CBL2abcpp)
   ATP [cytosol] + Cob(II)alamin [periplasm] + H2O [cytosol] → ADP [cytosol] + Cob(II)alamin [cytosol] + H+ [cytosol] + phosphate [cytosol]

70. cadmium transport out via ABC system, periplasmatic (CD2abc1pp)
   ATP [cytosol] + Cadmium [cytosol] + H2O [cytosol] → ADP [cytosol] + Cadmium [periplasm] + H+ [cytosol] + phosphate [cytosol]

71. cadmium transport out via antiport, reversible, periplasmatic (CD2t6rpp)
   Cadmium [cytosol] + H+ [periplasm] + potassium [periplasm] ⇌ Cadmium [periplasm] + H+ [cytosol] + potassium [cytosol]

72. Cadmium diffusion extracellular to periplasm (CD2tex)
   Cadmium [extracellular space] ⇌ Cadmium [periplasm]

73. potassium transport via uniport reversible (facilitated diffusion), periplasmatic (Kt1rpp)
   potassium [periplasm] ⇌ potassium [cytosol]

74. potassium proton antiporter irreversible, periplasmatic (Kt3pp)
   H+ [periplasm] + potassium [cytosol] → H+ [cytosol] + potassium [periplasm]

75. potassium diffusion extracellular to periplasm (Ktex)
   potassium [extracellular space] ⇌ potassium [periplasm]

76. ZN2t4, periplasmatic (ZN2t4pp)
   H+ [periplasm] + potassium [periplasm] + Zinc [cytosol] ⇌ H+ [cytosol] + potassium [cytosol] + Zinc [periplasm]

77. Zinc diffusion extracellular to periplasm (ZN2tex)
   Zinc [extracellular space] ⇌ Zinc [periplasm]

78. zinc transport via ABC system, periplasmatic (ZNabcpp), EC 3.6.3.5
   ATP [cytosol] + H2O [cytosol] + Zinc [periplasm] → ADP [cytosol] + H+ [cytosol] + phosphate [cytosol] + Zinc [cytosol]

79. L-cysteinylglycine diffusion extracellular to periplasm (CGLYtex)
   L-cysteinylglycine [extracellular space] ⇌ L-cysteinylglycine [periplasm]

80. L-cysteinylglycine transport via ABC system, periplasmatic (CGLYabcpp)
   ATP [cytosol] + L-cysteinylglycine [periplasm] + H2O [cytosol] → ADP [cytosol] + L-cysteinylglycine [cytosol] + H+ [cytosol] + phosphate [cytosol]

81. Chloramphenicol diffusion extracellular to periplasm (CHLPHNCLtex)
   Chloramphenicol [extracellular space] ⇌ Chloramphenicol [periplasm]

82. Chloramphenicol transport, reversible, hypothetical reaction, periplasmatic (tCAPpp)
   Chloramphenicol [periplasm] ⇌ Chloramphenicol [cytosol]

83. Choline diffusion extracellular to periplasm (CHOLtex)
   Choline [extracellular space] ⇌ Choline [periplasm]

84. choline transport via proton symport, reversible, periplasmatic (CHLt2rpp)
   Choline [periplasm] + H+ [periplasm] ⇌ Choline [cytosol] + H+ [cytosol]

85. Citrate diffusion extracellular to periplasm (CITtex)
   Citrate [extracellular space] ⇌ Citrate [periplasm]

86. iron (III) dicitrate transport via ABC system, periplasmatic (FEDCabcpp)
   ATP [cytosol] + 2 Citrate [periplasm] + Fe3+ [periplasm] + H2O [cytosol] → ADP [cytosol] + 2 Citrate [cytosol] + Fe3+ [cytosol] + H+ [cytosol] + phosphate [cytosol]

87. Chloride diffusion extracellular to periplasm (CLtex)
   Chloride [extracellular space] ⇌ Chloride [periplasm]

88. Major Facilitator(MFS) TCDB:2.A.1.14.6, periplasmatic (r2137pp)
   Chloride [periplasm] ⇌ Chloride [cytosol]

89. carbon dioxide diffusion extracellular to periplasm (CO2tex)
   CO2 [extracellular space] ⇌ CO2 [periplasm]

90. CO2 Transporter via Diffusion, periplasmatic (CO2tpp)
   CO2 [periplasm] ⇌ CO2 [cytosol]

91. Co2+ diffusion extracellular to periplasm (COBALT2tex)
   Co2+ [extracellular space] ⇌ Co2+ [periplasm]

92. cobalt transport in/out via permease (no H+), periplasmatic (COBALTt5pp)
   Co2+ [cytosol] ⇌ Co2+ [periplasm]

93. cytosine diffusion extracellular to periplasm (CSNtex)
   cytosine [extracellular space] ⇌ cytosine [periplasm]

94. cytosine transport in via proton symport, periplasmatic (CSNt2pp)
   cytosine [periplasm] + H+ [periplasm] → cytosine [cytosol] + H+ [cytosol]

95. Cu2+ diffusion extracellular to periplasm (CU2tex)
   Cu2+ [extracellular space] ⇌ Cu2+ [periplasm]

96. Copper transport via ABC system, periplasmatic (Cuabcpp)
   ATP [cytosol] + Cu2+ [periplasm] + H2O [cytosol] → ADP [cytosol] + Cu2+ [cytosol] + H+ [cytosol] + phosphate [cytosol]

97. Copper export via ATPase, periplasmatic (Cut1pp)
   ATP [cytosol] + Cu2+ [cytosol] + H2O [cytosol] → ADP [cytosol] + Cu2+ [periplasm] + H+ [cytosol] + phosphate [cytosol]

98. Cyanate diffusion extracellular to periplasm (CYNTtex)
   Cyanate [extracellular space] ⇌ Cyanate [periplasm]

99. Cyanate transport via proton symport, periplasmatic (CYNTt2pp)
   Cyanate [periplasm] + H+ [periplasm] → Cyanate [cytosol] + H+ [cytosol]

100. Clonazepam diffusion extracellular to periplasm (CZPtex)
   Clonazepam [extracellular space] ⇌ Clonazepam [periplasm]

101. Clonazepam transport, reversible, hypothetical reaction, periplasmatic (tCZPpp)
   Clonazepam [periplasm] ⇌ Clonazepam [cytosol]

102. ethanesulfonate diffusion extracellular to periplasm (ETHSO3tex)
   ethanesulfonate [extracellular space] ⇌ ethanesulfonate [periplasm]

103. ethanesulfonate transport via ABC system, periplasmatic (ETHSO3abcpp)
   ATP [cytosol] + ethanesulfonate [periplasm] + H2O [cytosol] → ADP [cytosol] + ethanesulfonate [cytosol] + H+ [cytosol] + phosphate [cytosol]

104. ethanol diffusion extracellular to periplasm (ETOHtex)
   Ethanol [extracellular space] ⇌ Ethanol [periplasm]

105. ethanol reversible transport via proton symport, periplasmatic (ETOHt2rpp)
   Ethanol [periplasm] + H+ [periplasm] ⇌ Ethanol [cytosol] + H+ [cytosol]

106. Fe2+ diffusion extracellular to periplasm (FE2tex)
   Fe2+ [extracellular space] ⇌ Fe2+ [periplasm]

107. iron (II) transport via ABC system, periplasmatic (FE2abcpp)
   ATP [cytosol] + Fe2+ [periplasm] + H2O [cytosol] → ADP [cytosol] + Fe2+ [cytosol] + H+ [cytosol] + phosphate [cytosol]

108. Fe3+ diffusion extracellular to periplasm (FE3tex)
   Fe3+ [extracellular space] ⇌ Fe3+ [periplasm]

109. iron (III) transport via ABC system, periplasmatic (FE3abcpp), EC 3.6.3.30
   ATP [cytosol] + Fe3+ [periplasm] + H2O [cytosol] → ADP [cytosol] + Fe3+ [cytosol] + H+ [cytosol] + phosphate [cytosol]

110. Ferrichrome diffusion extracellular to periplasm (FECRMtex)
   Ferrichrome [extracellular space] ⇌ Ferrichrome [periplasm]

111. Ferrichrome transport via ABC module, periplasmatic (FECRMabcpp), EC 3.6.3.34
   ATP [cytosol] + Ferrichrome [periplasm] + H2O [cytosol] → ADP [cytosol] + Ferrichrome [cytosol] + H+ [cytosol] + phosphate [cytosol]

112. Folate diffusion extracellular to periplasm (FOLtex)
   Folate [extracellular space] ⇌ Folate [periplasm]

113. FOLt, periplasmatic (FOLtpp)
   Folate [periplasm] + H+ [periplasm] ⇌ Folate [cytosol] + H+ [cytosol]

114. D-Fructose diffusion extracellular to periplasm (FRUtex)
   D-Fructose [extracellular space] ⇌ D-Fructose [periplasm]

115. D-fructose transport via PEP:Pyr PTS, periplasmatic (FRUptspp)
   D-Fructose [periplasm] + Phosphoenolpyruvate [cytosol] → D-Fructose 1-phosphate [cytosol] + Pyruvate [cytosol]

116. Fumarate diffusion extracellular to periplasm (FUMtex)
   Fumarate [extracellular space] ⇌ Fumarate [periplasm]

117. Fumarate transport via proton symport (2 H), periplasmatic (FUMt2_2pp)
   Fumarate [periplasm] + 2 H+ [periplasm] → Fumarate [cytosol] + 2 H+ [cytosol]

118. Fumarate transport via diffusion, periplasmatic (FUMtpp)
   Fumarate [cytosol] ⇌ Fumarate [periplasm]

119. D-Galactonate diffusion extracellular to periplasm (GALCTN_Dtex)
   D-Galactonate [extracellular space] ⇌ D-Galactonate [periplasm]

120. D-galactonate transport via proton symport, reversible, periplasmatic (GALCTNt2rpp)
   D-Galactonate [periplasm] + H+ [periplasm] ⇌ D-Galactonate [cytosol] + H+ [cytosol]

121. D-Galactarate diffusion extracellular to periplasm (GALCT_Dtex)
   D-Galactarate [extracellular space] ⇌ D-Galactarate [periplasm]

122. galactarate transport in via proton symport, periplasmatic (GALACtpp)
   D-Galactarate [periplasm] + H+ [periplasm] ⇌ D-Galactarate [cytosol] + H+ [cytosol]

123. galactitol diffusion extracellular to periplasm (GALTtex)
   galactitol [extracellular space] ⇌ galactitol [periplasm]

124. Galactitol transport via PEP:Pyr PTS, periplasmatic (GALTptspp)
   galactitol [periplasm] + Phosphoenolpyruvate [cytosol] → Galactitol 1-phosphate [cytosol] + Pyruvate [cytosol]

125. D-Glucosamine diffusion extracellular to periplasm (GAMtex)
   D-Glucosamine [extracellular space] ⇌ D-Glucosamine [periplasm]

126. D-glucosamine transport via PEP:Pyr PTS, periplasmatic (GAMptspp)
   D-Glucosamine [periplasm] + Phosphoenolpyruvate [cytosol] → D-Glucosamine 6-phosphate [cytosol] + Pyruvate [cytosol]

127. glycolaldehyde diffusion extracellular to periplasm (GCALDtex)
   glycolaldehyde [extracellular space] ⇌ glycolaldehyde [periplasm]

128. Glycoaldehydye reversible transport, periplasmatic (GCALDtpp)
   glycolaldehyde [periplasm] ⇌ glycolaldehyde [cytosol]

129. D-gluconate diffusion extracellular to periplasm (GLCNtex)
   D-gluconate [extracellular space] ⇌ D-gluconate [periplasm]

130. D-glucarate(2-) diffusion extracellular to periplasm (GLCRtex)
   D-glucarate(2-) [extracellular space] ⇌ D-glucarate(2-) [periplasm]

131. glucarate transport in via proton symport, periplasmatic (GLCRt2pp)
   D-glucarate(2-) [periplasm] + H+ [periplasm] ⇌ D-glucarate(2-) [cytosol] + H+ [cytosol]

132. D-glucose diffusion extracellular to periplasm (GLC_Dtex)
   D-glucose [extracellular space] ⇌ D-glucose [periplasm]

133. D-glucose transport via PEP:Pyr PTS, periplasmatic (GLCptspp)
   D-glucose [periplasm] + Phosphoenolpyruvate [cytosol] → D-Glucose 6-phosphate [cytosol] + Pyruvate [cytosol]

134. L-glutamate diffusion extracellular to periplasm (GLU_Ltex)
   L-glutamate [extracellular space] ⇌ L-glutamate [periplasm]

135. L-glutamate transport via ABC system, periplasmatic (GLUabcpp), EC 3.6.3.21
   ATP [cytosol] + L-glutamate [periplasm] + H2O [cytosol] → ADP [cytosol] + L-glutamate [cytosol] + H+ [cytosol] + phosphate [cytosol]

136. L-glutamate transport via proton symport, reversible, periplasmatic (GLUt2rpp)
   L-glutamate [periplasm] + H+ [periplasm] ⇌ L-glutamate [cytosol] + H+ [cytosol]

137. Na+/glutamate symport (reversible), periplasmatic (GLUt4rpp)
   L-glutamate [periplasm] + Sodium [periplasm] ⇌ L-glutamate [cytosol] + Sodium [cytosol]

138. Glycyl-L-asparagine diffusion extracellular to periplasm (GLYASNtex)
   Glycyl-L-asparagine [extracellular space] ⇌ Glycyl-L-asparagine [periplasm]

139. Glycyl-L-asparagine transport via ABC system, periplasmatic (GLYASNabcpp)
   ATP [cytosol] + Glycyl-L-asparagine [periplasm] + H2O [cytosol] → ADP [cytosol] + Glycyl-L-asparagine [cytosol] + H+ [cytosol] + phosphate [cytosol]

140. Glycyl-L-aspartate diffusion extracellular to periplasm (GLYASPtex)
   Glycyl-L-aspartate [extracellular space] ⇌ Glycyl-L-aspartate [periplasm]

141. Glycyl-L-aspartate transport via ABC system, periplasmatic (GLYASPabcpp)
   ATP [cytosol] + Glycyl-L-aspartate [periplasm] + H2O [cytosol] → ADP [cytosol] + Glycyl-L-aspartate [cytosol] + H+ [cytosol] + phosphate [cytosol]

142. glycine betaine diffusion extracellular to periplasm (GLYBtex)
   glycine betaine [extracellular space] ⇌ glycine betaine [periplasm]

143. Glycine betaine transport via ABC system, periplasmatic (GLYBabcpp)
   ATP [cytosol] + glycine betaine [periplasm] + H2O [cytosol] → ADP [cytosol] + glycine betaine [cytosol] + H+ [cytosol] + phosphate [cytosol]

144. Glycine betaine transport via proton symport, reversible, periplasmatic (GLYBt2rpp)
   glycine betaine [periplasm] + H+ [periplasm] ⇌ glycine betaine [cytosol] + H+ [cytosol]

145. Gly-Cys diffusion extracellular to periplasm (GLYCYStex)
   Gly-Cys [extracellular space] ⇌ Gly-Cys [periplasm]

146. Gly-Cys ABC transporter, periplasmatic (GLYCYSabcpp)
   ATP [cytosol] + Gly-Cys [periplasm] + H2O [cytosol] → ADP [cytosol] + Gly-Cys [cytosol] + H+ [cytosol] + phosphate [cytosol]

147. Glycyl-L-glutamine diffusion extracellular to periplasm (GLYGLNtex)
   Glycyl-L-glutamine [extracellular space] ⇌ Glycyl-L-glutamine [periplasm]

148. Glycyl-L-glutamine transport via ABC system, periplasmatic (GLYGLNabcpp)
   ATP [cytosol] + Glycyl-L-glutamine [periplasm] + H2O [cytosol] → ADP [cytosol] + Glycyl-L-glutamine [cytosol] + H+ [cytosol] + phosphate [cytosol]

149. Glycyl-L-glutamate diffusion extracellular to periplasm (GLYGLUtex)
   Glycyl-L-glutamate [extracellular space] ⇌ Glycyl-L-glutamate [periplasm]

150. Glycyl-L-glutamate transport via ABC system, periplasmatic (GLYGLUabcpp)
   ATP [cytosol] + Glycyl-L-glutamate [periplasm] + H2O [cytosol] → ADP [cytosol] + Glycyl-L-glutamate [cytosol] + H+ [cytosol] + phosphate [cytosol]

151. Glycylleucine diffusion extracellular to periplasm (GLYLEUtex)
   Glycylleucine [extracellular space] ⇌ Glycylleucine [periplasm]

152. Transport of Glycylleucine by the Apical Pept1 Amino Acid Transporters, periplasmatic (GLYLEUPEPT1tcpp)
   Glycylleucine [periplasm] + H+ [periplasm] → Glycylleucine [cytosol] + H+ [cytosol]

153. Glycyl-L-methionine diffusion extracellular to periplasm (GLYMETtex)
   Glycyl-L-methionine [extracellular space] ⇌ Glycyl-L-methionine [periplasm]